AGORA2 Staphylococcus aureus M0055: Citric acid cycle
Organism: Staphylococcus aureus M0055
21 reactions and 21 genes.

- Citrate <-> cis-Aconitate + H2O in the cytosol. aconitase (half-reaction A, Citrate hydro-lyase) (EC 4.2.1.3), encoded by UEW_RS09630 and unknown gene. MetaNetX MNXR443.
- cis-Aconitate + H2O <-> Isocitrate in the cytosol. aconitase (half-reaction B, Isocitrate hydro-lyase) (EC 4.2.1.3), encoded by UEW_RS09630 and unknown gene. MetaNetX MNXR30609.
- Isocitrate + NAD+ -> 2-Oxoglutarate + CO2 + NADH in the cytosol. isocitrate dehydrogenase NAD irreversible, no gene assigned.
- CO2 + Reduced ferredoxin + Succinyl-CoA <-> 2-Oxoglutarate + CoA + Oxidized ferredoxin + H+ in the cytosol. 2-oxoglutarate synthase (rev) (EC 1.2.7.3), encoded by 1158508.3.1130_14.peg. MetaNetX MNXR84838.
- 2-Oxoglutarate + H+ + Thiamine diphosphate -> 3-Carboxy-1-hydroxypropyl-ThPP + CO2 in the cytosol. 2-oxoglutarate dehydrogenase (EC 1.2.4.2), encoded by 1158508.3.1276_12.peg or 1158508.3.1277_11.peg. MetaNetX MNXR70375.
- 3-Carboxy-1-hydroxypropyl-ThPP + lipoamide <-> S-Succinyldihydrolipoamide + Thiamine diphosphate in the cytosol. 3-Carboxy-1-hydroxypropyl-ThPP:lipoamide (EC 1.2.4.2), encoded by 1158508.3.1276_12.peg or 1158508.3.1277_11.peg. MetaNetX MNXR79613.
- Isocitrate + NADP+ -> 2-Oxoglutarate + CO2 + NADPH in the cytosol. Isocitrate Dehydrogenase (NADP) (EC 1.1.1.42), encoded by 1158508.3.1611_7.peg.
- Citrate + CoA + H+ <-> Acetyl-CoA + H2O + Oxaloacetate in the cytosol. Oxaloacetate synthase, reversible (EC 2.3.3.1, 2.3.3.3, 4.1.3.7), encoded by 1158508.3.1612.peg. MetaNetX MNXR1298.
- L-malate + NAD+ <-> H+ + NADH + Oxaloacetate in the cytosol. Malate Dehydrogenase (EC 1.1.1.299, 1.1.1.37), encoded by 1158508.3.150_38.peg or 1158508.3.2504_38.peg. Rhea 21435; KEGG R00342; MetaNetX MNXR101439.
- ATP + Oxaloacetate -> ADP + CO2 + Phosphoenolpyruvate in the cytosol. phosphoenolpyruvate carboxykinase (EC 4.1.1.49), encoded by 1158508.3.1709_20.peg.
- FADH2 + Ubiquinone-8 <-> FAD + Ubiquinol-8 in the cytosol. succinate dehyrdogenase (EC 1.3.99.1), encoded by (UEW_RS08440 and UEW_RS08435) or UEW_RS08430. MetaNetX MNXR84240.
- Fumarate + Ubiquinol-8 -> Ubiquinone-8 + Succinate in the cytosol. fumarate reductase (EC 1.3.99.1), no gene assigned.
- FAD + Succinate <-> FADH2 + Fumarate in the cytosol. succinate dehydrogenase (EC 1.3.5.2), encoded by UEW_RS08435 and UEW_RS08430 and UEW_RS08440. MetaNetX MNXR82874.
- Fumarate + H2O <-> L-malate in the cytosol. Fumarase (EC 4.2.1.2), encoded by 1158508.3.1770_36.peg. Rhea 12463; KEGG R01082; MetaNetX MNXR99705.
- FAD + L-malate -> FADH2 + Oxaloacetate in the cytosol. (S)-Malate:FAD oxidoreductase, irreversible, encoded by UEW_RS16805 or UEW_RS15485.
- L-malate + Ubiquinone-8 -> Oxaloacetate + Ubiquinol-8 in the cytosol. Malate dehydrogenase (ubiquinone 8 as acceptor) (EC 1.1.5.4), encoded by 1158508.3.2270_40.peg. MetaNetX MNXR69427.
- L-malate + Menaquinone 8 -> Menaquinol 8 + Oxaloacetate in the cytosol. Malate dehydrogenase (menaquinone 8 as acceptor) (EC 1.1.5.4), encoded by 1158508.3.2270_40.peg. MetaNetX MNXR26688.
- Ubiquinone-8 + Succinate -> Fumarate + Ubiquinol-8 in the cytosol. succinate dehydrogenase (irreversible) (EC 1.3.5.2), encoded by 1158508.3.985_32.peg or 1158508.3.986_27.peg or 1158508.3.987_28.peg. MetaNetX MNXR69008.
- Menaquinone 8 + Succinate -> Fumarate + Menaquinol 8 in the cytosol. succinate dehydrogenase (irreversible) (menaquinone8), encoded by 1158508.3.985_32.peg or 1158508.3.986_27.peg or 1158508.3.987_28.peg.
- ATP + CoA + Succinate <-> ADP + phosphate + Succinyl-CoA in the cytosol. succinyl-CoA synthetase (ADP-forming) (EC 6.2.1.5), encoded by 1158508.3.1084_21.peg or 1158508.3.1085_20.peg. MetaNetX MNXR4958.
- dihydrolipoamide + Succinyl-CoA -> S-Succinyldihydrolipoamide + CoA in the cytosol. succinyl-CoA:enzyme N6-(dihydrolipoyl)lysine S-succinyltransferase, irreversible, encoded by 1158508.3.1276_12.peg or 1158508.3.1277_11.peg.